Pathway: Teichoic acid biosynthesis - Pectobacterium atrosepticum 21A
KEGG pathway pato00552
Organism: Pectobacterium atrosepticum 21A (Prokaryotes > Bacteria > Enterobacteria > Pectobacterium)
The steps and any description are KEGG's general ones. This genome's genes are matched to them by orthology.
Class: Metabolism > Glycan biosynthesis and metabolism

Reactions:
  di-trans,poly-cis-Undecaprenyl diphosphate => di-trans,poly-cis-Undecaprenyl phosphate. di-trans,poly-cis-Undecaprenyl diphosphate + H2O <=> di-trans,poly-cis-Undecaprenyl phosphate + Orthophosphate (R05627, EC 3.6.1.27). Catalysed by undecaprenyl-diphosphatase: bacA (GZ59_36140).
  D-Alanine + (DAG)1 (Glc)2 (GlcNAc)1 (Gro)2 (*)1 (P)2 => (Ala)1 (DAG)1 (Glc)2 (GlcNAc)1 (Gro)2 (*)1 (P)2. ATP + D-Alanine + G13185 <=> AMP + Diphosphate + G13186 (R12812, EC 6.1.1.13). Catalysed by D-alanine--poly(phosphoribitol) ligase subunit 1: dltA (GZ59_31380); membrane protein involved in D-alanine export: dltB (GZ59_31390); D-alanine transfer protein: dltD (GZ59_31410); D-alanine--poly(phosphoribitol) ligase subunit 2: GZ59_31370.
  D-Alanine + (DAG)1 (Gal)2 (Glc)1 (Gro)2 (*)1 (P)2 => (Ala)1 (DAG)1 (Gal)2 (Glc)1 (Gro)2 (*)1 (P)2. ATP + D-Alanine + G13192 <=> AMP + Diphosphate + G13193 (R12904, EC 6.1.1.13). Catalysed by D-alanine--poly(phosphoribitol) ligase subunit 1: dltA; membrane protein involved in D-alanine export: dltB; D-alanine transfer protein: dltD; D-alanine--poly(phosphoribitol) ligase subunit 2: GZ59_31370.
  UDP-N-acetyl-D-glucosamine + di-trans,poly-cis-Undecaprenyl phosphate => N-Acetyl-alpha-D-glucosaminyl-diphospho-ditrans,octacis-undecaprenol. UDP-N-acetyl-D-glucosamine + di-trans,poly-cis-Undecaprenyl phosphate <=> N-Acetyl-alpha-D-glucosaminyl-diphospho-ditrans,octacis-undecaprenol + UMP (R12859, EC 2.7.8.33). Catalysed by UDP-GlcNAc:undecaprenyl-phosphate/decaprenyl-phosphate GlcNAc-1-phosphate transferase: GZ59_14550, wecA (GZ59_42740).
  D-Alanine + alpha-Glycosylated WTA => (Ala)1 (Glc)1 (GlcNAc)1 (Gro)2 (ManNAc)1 (*)1 (P)2 (PP-Und)1. ATP + D-Alanine + alpha-Glycosylated WTA <=> AMP + Diphosphate + G13180 (R12863, EC 6.1.1.13). Catalysed by D-alanine--poly(phosphoribitol) ligase subunit 1: dltA; membrane protein involved in D-alanine export: dltB; D-alanine transfer protein: dltD; D-alanine--poly(phosphoribitol) ligase subunit 2: GZ59_31370.
  D-Alanine + beta-Glycosylated WTA => (Ala)1 (Glc)1 (GlcNAc)1 (Gro)1 (ManNAc)1 (Rib-ol)2 (*)1 (P)3 (PP-Und)1. ATP + D-Alanine + beta-Glycosylated WTA <=> AMP + Diphosphate + G13171 (R12867, EC 6.1.1.13). Catalysed by D-alanine--poly(phosphoribitol) ligase subunit 1: dltA; membrane protein involved in D-alanine export: dltB; D-alanine transfer protein: dltD; D-alanine--poly(phosphoribitol) ligase subunit 2: GZ59_31370.
  D-Alanine + alpha-O-GlcNAcylated WTA => (Ala)1 (GlcNAc)2 (Gro)2 (ManNAc)1 (Rib-ol)1 (*)1 (P)3 (PP-Und)1. ATP + D-Alanine + alpha-O-GlcNAcylated WTA <=> AMP + Diphosphate + G13175 (R12871, EC 6.1.1.13). Catalysed by D-alanine--poly(phosphoribitol) ligase subunit 1: dltA; membrane protein involved in D-alanine export: dltB; D-alanine transfer protein: dltD; D-alanine--poly(phosphoribitol) ligase subunit 2: GZ59_31370.
  D-Alanine + beta-O-GlcNAcylated WTA => (Ala)1 (GlcNAc)2 (Gro)2 (ManNAc)1 (Rib-ol)1 (*)1 (P)3 (PP-Und)1. ATP + D-Alanine + beta-O-GlcNAcylated WTA <=> AMP + Diphosphate + G13177 (R12873, EC 6.1.1.13). Catalysed by D-alanine--poly(phosphoribitol) ligase subunit 1: dltA; membrane protein involved in D-alanine export: dltB; D-alanine transfer protein: dltD; D-alanine--poly(phosphoribitol) ligase subunit 2: GZ59_31370.
  D-Alanine + (GlcNAc)2 (Gro)2 (ManNAc)1 (Rib-ol)1 (*)1 (P)3 (PP-Und)1 => (Ala)1 (GlcNAc)2 (Gro)2 (ManNAc)1 (Rib-ol)1 (*)1 (P)3 (PP-Und)1. ATP + D-Alanine + G13178 <=> AMP + Diphosphate + G13179 (R12875, EC 6.1.1.13). Catalysed by D-alanine--poly(phosphoribitol) ligase subunit 1: dltA; membrane protein involved in D-alanine export: dltB; D-alanine transfer protein: dltD; D-alanine--poly(phosphoribitol) ligase subunit 2: GZ59_31370.
